# Cardiolipin Biosynthesis CL(i-12:0/a-13:0/a-21:0/i-12:0) (SMP0049524, PW050432)

Organism: Homo sapiens
Category: Disease

## Summary
Cardiolipin (CL) is an important component of the inner mitochondrial membrane where it constitutes about 20% of the total lipid composition. It is essential for the optimal function of numerous enzymes that are involved in mitochondrial energy metabolism. (Wikipedia) Cardiolipin biosynthesis occurs mainly in the mitochondria, but there also exists an alternative synthesis route for CDP-diacylglycerol that takes place in the endoplasmic reticulum. This second route may supplement this pathway. All membrane-localized enzymes are coloured dark green in the image. First, dihydroxyacetone phosphate (or glycerone phosphate) from glycolysis is used by the cytosolic enzyme glycerol-3-phosphate dehydrogenase [NAD(+)] to synthesize sn-glycerol 3-phosphate. Second, the mitochondrial outer membrane enzyme glycerol-3-phosphate acyltransferase esterifies an acyl-group to the sn-1 position of sn-glycerol 3-phosphate to form 1-acyl-sn-glycerol 3-phosphate (lysophosphatidic acid or LPA). Third, the enzyme 1-acyl-sn-glycerol-3-phosphate acyltransferase converts LPA into phosphatidic acid (PA or 1,2-diacyl-sn-glycerol 3-phosphate) by esterifying an acyl-group to the sn-2 position of the glycerol backbone. PA is then transferred to the inner mitochondrial membrane to continue cardiolipin synthesis. Fourth, magnesium-dependent phosphatidate cytidylyltransferase catalyzes the conversion of PA into CDP-diacylglycerol. Fifth, CDP-diacylglycerol--glycerol-3-phosphate 3-phosphatidyltransferase synthesizes phosphatidylglycerophosphate (PGP). Sixth, phosphatidylglycerophosphatase and protein-tyrosine phosphatase dephosphorylates PGP to form phosphatidylglycerol (PG). Last, cardiolipin synthase catalyzes the synthesis of cardiolipin by transferring a phosphatidyl group from a second CDP-diacylglycerol to PG. It requires a divalent metal cation cofactor. Newly synthesized cardiolipins undergo remodeling, a process carried out by the enzyme tafazzin. A mutated tafazzin gene disrupts this post-synthetic remodeling and causes Barth syndrome (BTHS), an X-linked human disease (PMID: 16973164). BTHS patients seem to lack acyl specificity and consequently, many potential cardiolipin species can exist (PMID: 16226238).

## Reactions and transport
1. NADH + Dihydroxyacetone phosphate + Hydrogen Ion => NAD + Glycerol 3-phosphate; enzyme: Glycerol-3-phosphate dehydrogenase [NAD(+)], cytoplasmic (GPD1)
2. Isododecanoyl-CoA + Glycerol 3-phosphate => Coenzyme A + LPA(i-12:0/0:0); enzyme: Glycerol-3-phosphate acyltransferase 1, mitochondrial (GPAM)
3. LPA(i-12:0/0:0) + Anteisotridecanoyl-CoA => Coenzyme A + PA(i-12:0/a-13:0); enzyme: 1-acyl-sn-glycerol-3-phosphate acyltransferase epsilon (AGPAT5)
4. Cytidine triphosphate + PA(i-12:0/a-13:0) => CDP-DG(i-12:0/a-13:0) + Pyrophosphate; enzyme: Phosphatidate cytidylyltransferase 2 (CDS2); EC 2.7.7.41
5. CDP-DG(i-12:0/a-13:0) + Glycerol 3-phosphate => Cytidine monophosphate + PGP(i-12:0/a-13:0); enzyme: CDP-diacylglycerol--glycerol-3-phosphate 3-phosphatidyltransferase, mitochondrial (PGS1); EC 2.7.8.5
6. Water + PGP(i-12:0/a-13:0) => PG(i-12:0/a-13:0) + Phosphate; enzyme: Phosphatidylglycerophosphatase and protein-tyrosine phosphatase 1 (PTPMT1)
7. CDP-DG(a-21:0/i-12:0) + PG(i-12:0/a-13:0) => Cytidine monophosphate + CL(i-12:0/a-13:0/a-21:0/i-12:0); enzyme: Cardiolipin synthase (CRLS1)

## Linked pathways
Glycolysis via Dihydroxyacetone phosphate

## Proteins
Phosphatidate cytidylyltransferase 2 (CDS2, O95674); Cardiolipin synthase (CRLS1, Q9UJA2); CDP-diacylglycerol--glycerol-3-phosphate 3-phosphatidyltransferase, mitochondrial (PGS1, Q32NB8); Glycerol-3-phosphate acyltransferase 1, mitochondrial (GPAM, Q9HCL2); Glycerol-3-phosphate dehydrogenase [NAD(+)], cytoplasmic (GPD1, P21695); Phosphatidylglycerophosphatase and protein-tyrosine phosphatase 1 (PTPMT1, Q8WUK0); 1-acyl-sn-glycerol-3-phosphate acyltransferase epsilon (AGPAT5, Q9NUQ2)

## Metabolites
Anteisotridecanoyl-CoA; CDP-DG(a-21:0/i-12:0); CDP-DG(i-12:0/a-13:0); CL(i-12:0/a-13:0/a-21:0/i-12:0); Coenzyme A; Cytidine monophosphate; Cytidine triphosphate; Dihydroxyacetone phosphate; Glycerol 3-phosphate; Hydrogen Ion; Isododecanoyl-CoA; LPA(i-12:0/0:0); NAD; NADH; PA(i-12:0/a-13:0); PG(i-12:0/a-13:0); PGP(i-12:0/a-13:0); Phosphate; Pyrophosphate; Water

## References
PMID 16678169, PMID 21173190, PMID 22409430, PMID 18238778, PMID 16460752, PMID 24549054, PMID 7772607, PMID 14702039, PMID 17974005